A KEGG organism pathway
Organism: Blautia producta DSM 935 (Prokaryotes > Bacteria > Clostridia > Blautia) (part 3 of 6)
Projected from a reference pathway through KEGG orthologs, so not all of it need apply to this organism.

[Reaction sequence 36 (genes listed for only part of it)]
(7) CO + 5-Methyltetrahydrofolate => Tetrahydrofolate + Acetyl-CoA. 5-Methyltetrahydrofolate + Co(I) corrinoid protein + H+ <=> Methyl-Co(III) corrinoid protein + Tetrahydrofolate (R02289, EC 2.1.1.258). Catalysed by 5-methyltetrahydrofolate corrinoid/iron sulfur protein methyltransferase: acsE_1 (BLCOC_00750), acsE_2 (BLCOC_27960), acsE_3 (BLCOC_33080). Then: Acetyl-CoA + Co(I) corrinoid protein + H+ <=> CO + Methyl-Co(III) corrinoid protein + CoA (R08433). No gene is listed for this reaction. Alternatively: Tetrahydrofolate + Acetyl-CoA <=> 5-Methyltetrahydrofolate + CoA + CO (R10243, EC 2.1.1.258). Catalysed by acetyl-CoA decarbonylase/synthase, CODH/ACS complex subunit delta: acsD (BLCOC_33100); acetyl-CoA decarbonylase/synthase, CODH/ACS complex subunit gamma: acsC (BLCOC_33090); 5-methyltetrahydrofolate corrinoid/iron sulfur protein methyltransferase: acsE_1, acsE_2, acsE_3.

[Reaction sequence 37 (genes listed for only part of it)]
(1) L-Aspartate <=> 4-Phospho-L-aspartate. Reaction R00480 (lysC, yclM), as in step 1 of reaction sequence 7.
(2) 4-Phospho-L-aspartate <=> L-Aspartate 4-semialdehyde. Reaction R02291 (asd2), as in step 2 of reaction sequence 7.
(3) L-Aspartate 4-semialdehyde <=> L-Homoserine. L-Homoserine + NAD+ <=> L-Aspartate 4-semialdehyde + NADH + H+ (R01773, EC 1.1.1.3). Catalysed by homoserine dehydrogenase: hom_1 (BLCOC_23180), hom_2 (BLCOC_47630). Alternatively: L-Homoserine + NADP+ <=> L-Aspartate 4-semialdehyde + NADPH + H+ (R01775, EC 1.1.1.3). Catalysed by homoserine dehydrogenase: hom_1, hom_2.
(4) L-Homoserine <=> O-Succinyl-L-homoserine. Succinyl-CoA + L-Homoserine <=> CoA + O-Succinyl-L-homoserine (R01777, EC 2.3.1.46). Catalysed by homoserine O-succinyltransferase/O-acetyltransferase: metAA (BLCOC_39530).
(5) O-Succinyl-L-homoserine <=> L-Cystathionine. Reaction R03260. No gene is listed for this step.
(6) From the product of step 3: L-Homoserine <=> O-Phospho-L-homoserine. Reaction R01771. No gene is listed for this step.
(7) O-Phospho-L-homoserine <=> L-Cystathionine. Reaction R13363. No gene is listed for this step.
(8) L-Cystathionine <=> L-Homocysteine. L-Cystathionine + H2O <=> L-Homocysteine + Ammonia + Pyruvate (R01286, EC 4.4.1.13). Catalysed by cysteine-S-conjugate beta-lyase: patB (BLCOC_01230).
(9) L-Homocysteine <=> L-Methionine. 5-Methyltetrahydrofolate + L-Homocysteine <=> Tetrahydrofolate + L-Methionine (R00946, EC 2.1.1.13). Catalysed by 5-methyltetrahydrofolate--homocysteine methyltransferase: glmS_4 (BLCOC_27950).

[Reaction sequence 38 (genes listed for only part of it)]
(1) Uroporphyrinogen III <=> Precorrin 2. Reaction R03194 (hemC), as in step 1 of reaction sequence 32.
(2) Precorrin 2 <=> Precorrin 3A. S-Adenosyl-L-methionine + Precorrin 2 <=> S-Adenosyl-L-homocysteine + Precorrin 3A + H+ (R03948, EC 2.1.1.130). Catalysed by precorrin-2/cobalt-factor-2 C20-methyltransferase: cbiL.
(3) Precorrin 3A <=> Precorrin 3B. Reaction R05217. No gene is listed for this step.
(4) Precorrin 3B <=> Precorrin 4. S-Adenosyl-L-methionine + Precorrin 3B <=> S-Adenosyl-L-homocysteine + Precorrin 4 (R05180, EC 2.1.1.131). Catalysed by precorrin-3B C17-methyltransferase / cobalt-factor III methyltransferase: cbiH.
(5) Precorrin 4 <=> Precorrin 5. S-Adenosyl-L-methionine + Precorrin 4 <=> S-Adenosyl-L-homocysteine + Precorrin 5 (R05181, EC 2.1.1.133). Catalysed by precorrin-4/cobalt-precorrin-4 C11-methyltransferase: cbiF.
(6) Precorrin 5 <=> Precorrin 6X. Reaction R05219. No gene is listed for this step.
(7) Precorrin 6X <=> Precorrin 6Y. Reaction R05150. No gene is listed for this step.
(8) Precorrin 6Y <=> Precorrin 8X. 2 S-Adenosyl-L-methionine + Precorrin 6Y <=> 2 S-Adenosyl-L-homocysteine + Precorrin 8X + CO2 (R05149, EC 2.1.1.132). Catalysed by precorrin-6B C5,15-methyltransferase / cobalt-precorrin-6B C5,C15-methyltransferase: BLCOC_32910.
(9) Precorrin 8X <=> Hydrogenobyrinate (R05177, EC 5.4.99.61). Catalysed by precorrin-8X/cobalt-precorrin-8 methylmutase: cbiC.
(10) Hydrogenobyrinate <=> Hydrogenobyrinate a,c diamide. Hydrogenobyrinate + 2 L-Glutamine + 2 ATP + 2 H2O <=> Hydrogenobyrinate a,c diamide + 2 Orthophosphate + 2 L-Glutamate + 2 ADP (R05224, EC 6.3.5.9). Catalysed by cobyrinic acid a,c-diamide synthase: cbiA.
(11) Hydrogenobyrinate a,c diamide <=> Cob(II)yrinate a,c diamide. Reaction R05227. No gene is listed for this step.

[Reaction sequence 39 (genes listed for only part of it)]
(1) Phosphoenolpyruvate + D-Erythrose 4-phosphate <=> 2-Dehydro-3-deoxy-D-arabino-heptonate 7-phosphate. Phosphoenolpyruvate + D-Erythrose 4-phosphate + H2O <=> 2-Dehydro-3-deoxy-D-arabino-heptonate 7-phosphate + Orthophosphate (R01826, EC 2.5.1.54). Catalysed by 3-deoxy-7-phosphoheptulonate synthase: aroF_1 (BLCOC_36740); 3-deoxy-7-phosphoheptulonate synthase: aroF_2 (BLCOC_39660).
(2) 2-Dehydro-3-deoxy-D-arabino-heptonate 7-phosphate <=> 3-Dehydroquinate. 2-Dehydro-3-deoxy-D-arabino-heptonate 7-phosphate <=> 3-Dehydroquinate + Orthophosphate (R03083, EC 4.2.3.4). Catalysed by 3-dehydroquinate synthase: aroB (BLCOC_28300).
(3) 3-Dehydroquinate <=> 3-Dehydroshikimate. 3-Dehydroquinate <=> 3-Dehydroshikimate + H2O (R03084, EC 4.2.1.10). Catalysed by 3-dehydroquinate dehydratase I: aroD (BLCOC_40040).
(4) 3-Dehydroshikimate <=> Shikimate. Reaction R02413. No gene is listed for this step.
(5) Shikimate <=> Shikimate 3-phosphate. ATP + Shikimate <=> ADP + Shikimate 3-phosphate (R02412, EC 2.7.1.71). Catalysed by shikimate kinase: aroK_1 (BLCOC_15020), aroK_2 (BLCOC_53110).
(6) Shikimate 3-phosphate <=> 5-O-(1-Carboxyvinyl)-3-phosphoshikimate. Phosphoenolpyruvate + Shikimate 3-phosphate <=> Orthophosphate + 5-O-(1-Carboxyvinyl)-3-phosphoshikimate (R03460, EC 2.5.1.19). Catalysed by 3-phosphoshikimate 1-carboxyvinyltransferase: aroA1 (BLCOC_26860).
(7) 5-O-(1-Carboxyvinyl)-3-phosphoshikimate <=> Chorismate. 5-O-(1-Carboxyvinyl)-3-phosphoshikimate <=> Chorismate + Orthophosphate (R01714, EC 4.2.3.5). Catalysed by chorismate synthase: aroC (BLCOC_04600).

[Reaction sequence 40 (genes listed for only part of it)]
(1) Sulfur-carrier protein <=> Adenylyl-[sulfur-carrier protein]. Reaction R07459. No gene is listed for this step.
(2) Adenylyl-[sulfur-carrier protein] <=> Thiocarboxy-[sulfur-carrier protein]. [Enzyme]-S-sulfanylcysteine + Adenylyl-[sulfur-carrier protein] + Reduced acceptor <=> AMP + Thiocarboxy-[sulfur-carrier protein] + [Enzyme]-cysteine + Acceptor (R07461, EC 2.8.1.4). Catalysed by tRNA uracil 4-sulfurtransferase: thiI (BLCOC_11630).
(3) New starting compound: L-Tyrosine <=> Iminoglycine. L-Tyrosine + S-Adenosyl-L-methionine + Reduced acceptor <=> Iminoglycine + 4-Cresol + 5'-Deoxyadenosine + L-Methionine + Acceptor (R10246, EC 4.1.99.19). Catalysed by 2-iminoacetate synthase: mqnC (BLCOC_36080), thiH (BLCOC_51960).
(4) 1-Deoxy-D-xylulose 5-phosphate + Iminoglycine + Thiocarboxy-[sulfur-carrier protein] <=> 2-[(2R,5Z)-2-Carboxy-4-methylthiazol-5(2H)-ylidene]ethyl phosphate. 1-Deoxy-D-xylulose 5-phosphate + Iminoglycine + Thiocarboxy-[sulfur-carrier protein] <=> 2-[(2R,5Z)-2-Carboxy-4-methylthiazol-5(2H)-ylidene]ethyl phosphate + Sulfur-carrier protein + 2 H2O (R10247, EC 2.8.1.10). Catalysed by thiazole synthase: thiG (BLCOC_51950).
(5) 2-[(2R,5Z)-2-Carboxy-4-methylthiazol-5(2H)-ylidene]ethyl phosphate <=> 2-(2-Carboxy-4-methylthiazol-5-yl)ethyl phosphate. Reaction R09977. No gene is listed for this step.
(6) New starting compound: Aminoimidazole ribotide <=> 4-Amino-2-methyl-5-(phosphooxymethyl)pyrimidine. Aminoimidazole ribotide + S-Adenosyl-L-methionine <=> 4-Amino-2-methyl-5-(phosphooxymethyl)pyrimidine + 5'-Deoxyadenosine + L-Methionine + Formate + CO (R03472, EC 4.1.99.17). Catalysed by phosphomethylpyrimidine synthase: thiC (BLCOC_51920).
(7) 4-Amino-2-methyl-5-(phosphooxymethyl)pyrimidine <=> 4-Amino-5-hydroxymethyl-2-methylpyrimidine diphosphate. Reaction R04509 (thiD), as in step 3 of reaction sequence 22.
(8) 4-Amino-5-hydroxymethyl-2-methylpyrimidine diphosphate + 2-(2-Carboxy-4-methylthiazol-5-yl)ethyl phosphate <=> Thiamin monophosphate. 4-Amino-5-hydroxymethyl-2-methylpyrimidine diphosphate + 2-(2-Carboxy-4-methylthiazol-5-yl)ethyl phosphate <=> Thiamin monophosphate + Diphosphate + CO2 (R10712, EC 2.5.1.3). Catalysed by thiamine-phosphate pyrophosphorylase: thiE_1, thiE_2.
(9) Thiamin monophosphate <=> Thiamin diphosphate. Reaction R00617. No gene is listed for this step.

[Reaction sequence 41 (genes listed for only part of it)]
(1) Acetyl-CoA + Oxaloacetate <=> Citrate. Citrate + CoA <=> Acetyl-CoA + H2O + Oxaloacetate (R00351, EC 2.3.3.3, 2.3.3.5). Catalysed by 2-methylcitrate synthase: gltA (BLCOC_39630); citrate (Re)-synthase: BLCOC_27270.
(2) Citrate <=> Isocitrate. Reaction R01325 then R01900 or R01324. No gene is listed for this step.
(3) Isocitrate <=> 2-Oxoglutarate. Isocitrate + NADP+ <=> Oxalosuccinate + NADPH + H+ (R01899, EC 1.1.1.42). Catalysed by isocitrate dehydrogenase: icd (BLCOC_27290). Then: Oxalosuccinate <=> 2-Oxoglutarate + CO2 (R00268, EC 1.1.1.42). Catalysed by isocitrate dehydrogenase: icd. Alternatively: Isocitrate + NADP+ <=> 2-Oxoglutarate + CO2 + NADPH + H+ (R00267, EC 1.1.1.42). Catalysed by isocitrate dehydrogenase: icd.
(4) 2-Oxoglutarate + Enzyme N6-(lipoyl)lysine => [Dihydrolipoyllysine-residue succinyltransferase] S-succinyldihydrolipoyllysine. Reaction R00621 then R03316 or R01700. No gene is listed for this step.
(5) [Dihydrolipoyllysine-residue succinyltransferase] S-succinyldihydrolipoyllysine => Succinyl-CoA + Enzyme N6-(dihydrolipoyl)lysine. Reaction R02570. No gene is listed for this step.
(6) Enzyme N6-(dihydrolipoyl)lysine <=> Enzyme N6-(lipoyl)lysine. Reaction R07618. No gene is listed for this step.
* Alternative to steps 4-5: 2-Oxoglutarate <=> Succinyl-CoA. 2 Reduced ferredoxin + Succinyl-CoA + CO2 + 2 H+ <=> 2 Oxidized ferredoxin + 2-Oxoglutarate + CoA (R01197, EC 1.2.7.11, 1.2.7.3). Catalysed by 2-oxoglutarate/2-oxoacid ferredoxin oxidoreductase subunit alpha: korA_1 (BLCOC_17230), korA_2 (BLCOC_43100), padG (BLCOC_54320); 2-oxoglutarate/2-oxoacid ferredoxin oxidoreductase subunit beta: korB_1 (BLCOC_17240), korB_2 (BLCOC_43090), BLCOC_54310; 2-oxoglutarate ferredoxin oxidoreductase subunit delta: rsxB_11 (BLCOC_43110); 2-oxoglutarate ferredoxin oxidoreductase subunit gamma: porC (BLCOC_17250), BLCOC_43080, BLCOC_54300.
(7) Succinyl-CoA <=> Succinate. Reaction R00405 or R00432 or R00727 or R10343. No gene is listed for this step.
(8) Succinate <=> Fumarate. Reaction R02164. No gene is listed for this step.
(9) Fumarate <=> (S)-Malate. (S)-Malate <=> Fumarate + H2O (R01082, EC 4.2.1.2). Catalysed by fumarate hydratase subunit alpha: ttdA_1 (BLCOC_07610), ttdA_2 (BLCOC_23110), BLCOC_42120; fumarate hydratase subunit beta: fumB_1 (BLCOC_07620), fumB_2 (BLCOC_23120), ttdB (BLCOC_42130).
(10) (S)-Malate <=> Oxaloacetate. Reaction R00342 or R00361. No gene is listed for this step.

[Reaction sequence 42 (genes listed for only part of it)]
(1) L-Glutamate <=> L-Glutamyl-tRNA(Glu). tRNA(Glu) + L-Glutamate + ATP <=> L-Glutamyl-tRNA(Glu) + Diphosphate + AMP (R05578, EC 6.1.1.17). Catalysed by glutamyl-tRNA synthetase: gltX (BLCOC_37260).
(2) L-Glutamyl-tRNA(Glu) <=> (S)-4-Amino-5-oxopentanoate. L-Glutamyl-tRNA(Glu) + NADPH + H+ <=> (S)-4-Amino-5-oxopentanoate + tRNA(Glu) + NADP+ (R04109, EC 1.2.1.70). Catalysed by glutamyl-tRNA reductase: hemA_1 (BLCOC_32740).
(3) (S)-4-Amino-5-oxopentanoate <=> 5-Aminolevulinate. 5-Aminolevulinate <=> (S)-4-Amino-5-oxopentanoate (R02272, EC 5.4.3.8). Catalysed by glutamate-1-semialdehyde 2,1-aminomutase: hemL (BLCOC_32700).
(4) 5-Aminolevulinate <=> Porphobilinogen. 2 5-Aminolevulinate <=> Porphobilinogen + 2 H2O (R00036, EC 4.2.1.24). Catalysed by porphobilinogen synthase: hemB (BLCOC_32710).
(5) Porphobilinogen <=> Hydroxymethylbilane. Reaction R00084. No gene is listed for this step.
(6) Hydroxymethylbilane <=> Uroporphyrinogen III. Hydroxymethylbilane <=> Uroporphyrinogen III + H2O (R03165, EC 4.2.1.75). Catalysed by uroporphyrinogen III methyltransferase / synthase: hemC.
(7) Uroporphyrinogen III <=> Coproporphyrinogen III. Uroporphyrinogen III <=> Coproporphyrinogen III + 4 CO2 (R03197, EC 4.1.1.37). Catalysed by uroporphyrinogen decarboxylase: hemE_2 (BLCOC_18900).
(8) Coproporphyrinogen III <=> Protoporphyrinogen IX. Reaction R03220 or R06895. No gene is listed for this step.
(9) Protoporphyrinogen IX <=> Protoporphyrin. Reaction R03222 or R09489 or R12605. No gene is listed for this step.
(10) Protoporphyrin <=> Heme. Reaction R00310. No gene is listed for this step.

[Reaction sequence 43 (genes listed for only part of it)]
(1) Malonyl-[acyl-carrier protein] <=> Malonyl-[acp] methyl ester. Reaction R09543. No gene is listed for this step.
(2) Malonyl-[acp] methyl ester <=> 3-Ketoglutaryl-[acp] methyl ester. Malonyl-[acp] methyl ester + Malonyl-[acyl-carrier protein] <=> 3-Ketoglutaryl-[acp] methyl ester + CO2 + Acyl-carrier protein (R10115, EC 2.3.1.179). Catalysed by 3-oxoacyl-[acyl-carrier-protein] synthase II: fabF.
(3) 3-Ketoglutaryl-[acp] methyl ester <=> 3-Hydroxyglutaryl-[acp] methyl ester. 3-Ketoglutaryl-[acp] methyl ester + NADPH + H+ <=> 3-Hydroxyglutaryl-[acp] methyl ester + NADP+ (R10116, EC 1.1.1.100). Catalysed by 3-oxoacyl-[acyl-carrier protein] reductase: fabG_4, fabG_5.
(4) 3-Hydroxyglutaryl-[acp] methyl ester <=> Enoylglutaryl-[acp] methyl ester. 3-Hydroxyglutaryl-[acp] methyl ester <=> Enoylglutaryl-[acp] methyl ester + H2O (R10117, EC 4.2.1.59). Catalysed by 3-hydroxyacyl-[acyl-carrier-protein] dehydratase: fabZ.
(5) Enoylglutaryl-[acp] methyl ester <=> Glutaryl-[acp] methyl ester. Reaction R10118. No gene is listed for this step.
(6) Glutaryl-[acp] methyl ester <=> 3-Ketopimeloyl-[acp] methyl ester. Glutaryl-[acp] methyl ester + Malonyl-[acyl-carrier protein] <=> 3-Ketopimeloyl-[acp] methyl ester + CO2 + Acyl-carrier protein (R10119, EC 2.3.1.179). Catalysed by 3-oxoacyl-[acyl-carrier-protein] synthase II: fabF.
(7) 3-Ketopimeloyl-[acp] methyl ester <=> 3-Hydroxypimeloyl-[acp] methyl ester. 3-Ketopimeloyl-[acp] methyl ester + NADPH + H+ <=> 3-Hydroxypimeloyl-[acp] methyl ester + NADP+ (R10120, EC 1.1.1.100). Catalysed by 3-oxoacyl-[acyl-carrier protein] reductase: fabG_4, fabG_5.
(8) 3-Hydroxypimeloyl-[acp] methyl ester <=> Enoylpimeloyl-[acp] methyl ester. 3-Hydroxypimeloyl-[acp] methyl ester <=> Enoylpimeloyl-[acp] methyl ester + H2O (R10121, EC 4.2.1.59). Catalysed by 3-hydroxyacyl-[acyl-carrier-protein] dehydratase: fabZ.
(9) Enoylpimeloyl-[acp] methyl ester <=> Pimeloyl-[acyl-carrier protein] methyl ester. Reaction R10122. No gene is listed for this step.
(10) Pimeloyl-[acyl-carrier protein] methyl ester <=> Pimeloyl-[acyl-carrier protein]. Reaction R09725. No gene is listed for this step.

[Reaction sequence 44 (genes listed for only part of it)]
(1) UDP-glucose <=> UDP-glucuronate. UDP-glucose + H2O + 2 NAD+ <=> UDP-glucuronate + 2 NADH + 2 H+ (R00286, EC 1.1.1.22). Catalysed by UDPglucose 6-dehydrogenase: ugd (BLCOC_04890).
(2) UDP-glucuronate <=> beta-D-Glucuronoside. Reaction R01383. No gene is listed for this step.
(3) beta-D-Glucuronoside <=> D-Glucuronate. H2O + beta-D-Glucuronoside <=> D-Glucuronate + Alcohol (R01478, EC 3.2.1.31). Catalysed by beta-glucuronidase: uidA (BLCOC_53220).
(4) D-Glucuronate <=> L-Gulonate. L-Gulonate + NADP+ <=> D-Glucuronate + NADPH + H+ (R01481, EC 1.1.1.2). Catalysed by alcohol dehydrogenase (NADP+): BLCOC_07690.
(5) L-Gulonate <=> 3-Dehydro-L-gulonate. Reaction R02640. No gene is listed for this step.
(6) 3-Dehydro-L-gulonate <=> L-Xylulose. Reaction R01905. No gene is listed for this step.
(7) L-Xylulose <=> Xylitol. Reaction R01904. No gene is listed for this step.
(8) Xylitol <=> D-Xylulose. Xylitol + NAD+ <=> D-Xylulose + NADH + H+ (R01896, EC 1.1.1.14). Catalysed by L-iditol 2-dehydrogenase: ydjJ_2 (BLCOC_16060), gatD_1 (BLCOC_18180), gutB_2 (BLCOC_32550).
(9) D-Xylulose <=> D-Xylulose 5-phosphate. ATP + D-Xylulose <=> ADP + D-Xylulose 5-phosphate (R01639, EC 2.7.1.17). Catalysed by xylulokinase: xylB_1 (BLCOC_01350), xylB_2 (BLCOC_13100), xylB_5 (BLCOC_18200), xylB_6 (BLCOC_32540), xylB_7 (BLCOC_47350), xylB_8 (BLCOC_53810).

[Reaction sequence 45 (genes listed for only part of it)]
(1) IMP <=> Xanthosine 5'-phosphate. IMP + NAD+ + H2O <=> Xanthosine 5'-phosphate + NADH + H+ (R01130, EC 1.1.1.205). Catalysed by IMP dehydrogenase: guaB_1 (BLCOC_11840), guaB_2 (BLCOC_35990).
(2) Xanthosine 5'-phosphate <=> GMP. ATP + Xanthosine 5'-phosphate + Ammonia <=> AMP + Diphosphate + GMP (R01230, EC 6.3.5.2). Catalysed by GMP synthase (glutamine-hydrolysing): guaA (BLCOC_49730), nadE_2 (BLCOC_49760). Alternatively: ATP + Xanthosine 5'-phosphate + L-Glutamine + H2O <=> AMP + Diphosphate + GMP + L-Glutamate (R01231, EC 6.3.5.2). Catalysed by GMP synthase (glutamine-hydrolysing): guaA, nadE_2.
(3) GMP <=> GDP. ATP + GMP <=> ADP + GDP (R00332, EC 2.7.4.8). Catalysed by guanylate kinase: gmk_1 (BLCOC_27160).
(4) GDP <=> GTP. Reaction R00330. No gene is listed for this step.

[Reaction sequence 46 (genes listed for only part of it)]
(1) ADP <=> dADP. dADP + Thioredoxin disulfide + H2O <=> Thioredoxin + ADP (R02017, EC 1.17.4.1). Catalysed by ribonucleoside-diphosphate reductase alpha chain: BLCOC_14180, nrdA (BLCOC_39450); ribonucleoside-diphosphate reductase beta chain: nrdB (BLCOC_39440).
(2) dADP <=> dATP. Reaction R01137. No gene is listed for this step.
(3) New starting compound: GDP <=> dGDP. dGDP + Thioredoxin disulfide + H2O <=> GDP + Thioredoxin (R02019, EC 1.17.4.1). Catalysed by ribonucleoside-diphosphate reductase alpha chain: BLCOC_14180, nrdA; ribonucleoside-diphosphate reductase beta chain: nrdB.
(4) dGDP <=> dGTP. Reaction R01857. No gene is listed for this step.
(5) New starting compound: CDP <=> dCDP. dCDP + Thioredoxin disulfide + H2O <=> Thioredoxin + CDP (R02024, EC 1.17.4.1). Catalysed by ribonucleoside-diphosphate reductase alpha chain: BLCOC_14180, nrdA; ribonucleoside-diphosphate reductase beta chain: nrdB.
(6) dCDP <=> dCTP. Reaction R02326. No gene is listed for this step.
(7) New starting compound: UDP <=> dUDP. dUDP + Thioredoxin disulfide + H2O <=> Thioredoxin + UDP (R02018, EC 1.17.4.1). Catalysed by ribonucleoside-diphosphate reductase alpha chain: BLCOC_14180, nrdA; ribonucleoside-diphosphate reductase beta chain: nrdB.
(8) dUDP <=> dUTP. Reaction R02331. No gene is listed for this step.

[Reaction sequence 47 (genes listed for only part of it)]
(1) Acetyl-CoA <=> Malonyl-CoA. ATP + Acetyl-CoA + HCO3- <=> ADP + Orthophosphate + Malonyl-CoA (R00742, EC 6.4.1.2). Catalysed by acetyl-CoA carboxylase, biotin carboxylase subunit: accC (BLCOC_37490); acetyl-CoA carboxylase biotin carboxyl carrier protein: accB (BLCOC_37510).
(2) Malonyl-CoA <=> Malonyl-[acyl-carrier protein]. Malonyl-CoA + Acyl-carrier protein <=> CoA + Malonyl-[acyl-carrier protein] (R01626, EC 2.3.1.39). Catalysed by [acyl-carrier-protein] S-malonyltransferase: fabD (BLCOC_37540).
(3) From the substrate of step 1: Acetyl-CoA <=> Acetyl-[acyl-carrier protein]. Reaction R01624. No gene is listed for this step.
(4) Acetyl-[acyl-carrier protein] + Malonyl-[acyl-carrier protein] <=> Acetoacetyl-[acp]. Reaction R04355 (fabF), as in step 1 of reaction sequence 1.
* Alternative to steps 3-4: Acetyl-CoA + Malonyl-[acyl-carrier protein] <=> Acetoacetyl-[acp]. Acetyl-CoA + Malonyl-[acyl-carrier protein] <=> Acetoacetyl-[acp] + CoA + CO2 (R10707, EC 2.3.1.180). Catalysed by 3-oxoacyl-[acyl-carrier-protein] synthase III: fabH (BLCOC_20930).

[Reaction sequence 48 (genes listed for only part of it)]
(1) GTP <=> (8S)-3',8-Cyclo-7,8-dihydroguanosine 5'-triphosphate. GTP + S-Adenosyl-L-methionine + Reduced acceptor <=> (8S)-3',8-Cyclo-7,8-dihydroguanosine 5'-triphosphate + 5'-Deoxyadenosine + L-Methionine + Acceptor (R09394, EC 4.1.99.22). Catalysed by GTP 3',8-cyclase: moaA_2 (BLCOC_15920).
(2) (8S)-3',8-Cyclo-7,8-dihydroguanosine 5'-triphosphate <=> Precursor Z. (8S)-3',8-Cyclo-7,8-dihydroguanosine 5'-triphosphate + H2O <=> Precursor Z + Diphosphate (R11372, EC 4.6.1.17). Catalysed by cyclic pyranopterin monophosphate synthase: moaC (BLCOC_40100).
(3) Precursor Z <=> Molybdopterin. Reaction R09395. No gene is listed for this step.
(4) Molybdopterin <=> Adenylated molybdopterin. ATP + Molybdopterin <=> Diphosphate + Adenylated molybdopterin (R09726, EC 2.7.7.75). Catalysed by molybdopterin adenylyltransferase: mog (BLCOC_40090).
(5) Adenylated molybdopterin <=> Molybdoenzyme molybdenum cofactor. Adenylated molybdopterin + Molybdate <=> Molybdoenzyme molybdenum cofactor + AMP + H2O (R09735, EC 2.10.1.1). Catalysed by molybdopterin molybdotransferase: moeA (BLCOC_35510).

[Reaction sequence 49]
(1) Chorismate <=> Prephenate (R01715, EC 5.4.99.5). Catalysed by chorismate mutase: BLCOC_47640; chorismate mutase / prephenate dehydratase: pheA (BLCOC_34340).
(2) Prephenate <=> Phenylpyruvate. Prephenate <=> Phenylpyruvate + H2O + CO2 (R01373, EC 4.2.1.51). Catalysed by chorismate mutase / prephenate dehydratase: pheA.
(3) Phenylpyruvate <=> L-Phenylalanine. L-Phenylalanine + 2-Oxoglutarate <=> Phenylpyruvate + L-Glutamate (R00694, EC 2.6.1.1, 2.6.1.9). Catalysed by histidinol-phosphate aminotransferase: hisC_2; aspartate aminotransferase: aspC (BLCOC_46630).

[Reaction sequence 50]
(1) Dimethylallyl diphosphate + Isopentenyl diphosphate <=> Geranyl diphosphate. Dimethylallyl diphosphate + Isopentenyl diphosphate <=> Diphosphate + Geranyl diphosphate (R01658, EC 2.5.1.1). Catalysed by geranylgeranyl diphosphate synthase, type II: BLCOC_36960.
(2) Geranyl diphosphate + Isopentenyl diphosphate <=> trans,trans-Farnesyl diphosphate. Geranyl diphosphate + Isopentenyl diphosphate <=> Diphosphate + trans,trans-Farnesyl diphosphate (R02003, EC 2.5.1.10). Catalysed by geranylgeranyl diphosphate synthase, type II: BLCOC_36960.
(3) trans,trans-Farnesyl diphosphate + Isopentenyl diphosphate <=> Geranylgeranyl diphosphate. trans,trans-Farnesyl diphosphate + Isopentenyl diphosphate <=> Diphosphate + Geranylgeranyl diphosphate (R02061, EC 2.5.1.29). Catalysed by geranylgeranyl diphosphate synthase, type II: BLCOC_36960.

[Reaction sequence 51 (genes listed for only part of it)]
(1) IMP <=> N6-(1,2-Dicarboxyethyl)-AMP. GTP + IMP + L-Aspartate <=> GDP + Orthophosphate + N6-(1,2-Dicarboxyethyl)-AMP (R01135, EC 6.3.4.4). Catalysed by adenylosuccinate synthase: purA (BLCOC_12480).
(2) N6-(1,2-Dicarboxyethyl)-AMP <=> AMP. N6-(1,2-Dicarboxyethyl)-AMP <=> Fumarate + AMP (R01083, EC 4.3.2.2). Catalysed by adenylosuccinate lyase: purB.
(3) AMP <=> ADP. ATP + AMP <=> 2 ADP (R00127, EC 2.7.4.3). Catalysed by adenylate kinase: adk (BLCOC_10260).
(4) ADP <=> ATP. Reaction R00331. No gene is listed for this step.

[Reaction sequence 52 (genes listed for only part of it)]
(1) UMP <=> UDP. ATP + UMP <=> ADP + UDP (R00158, EC 2.7.4.22). Catalysed by uridylate kinase: pyrH (BLCOC_35130).
(2) UDP <=> UTP. Reaction R00156. No gene is listed for this step.
(3) UTP <=> CTP. ATP + UTP + Ammonia <=> ADP + Orthophosphate + CTP (R00571, EC 6.3.4.2). Catalysed by CTP synthase: pyrG (BLCOC_53680). Alternatively: ATP + UTP + L-Glutamine + H2O <=> ADP + Orthophosphate + CTP + L-Glutamate (R00573, EC 6.3.4.2). Catalysed by CTP synthase: pyrG.
(4) CTP <=> CDP. Reaction R00570. No gene is listed for this step.

[Reaction sequence 53 (genes listed for only part of it)]
(1) L-Arginine <=> Agmatine. L-Arginine <=> Agmatine + CO2 (R00566, EC 4.1.1.19). Catalysed by arginine decarboxylase: speA_1 (BLCOC_23550), speA_2 (BLCOC_52850).
(2) Agmatine <=> Putrescine. Agmatine + H2O <=> Putrescine + Urea (R01157, EC 3.5.3.11). Catalysed by agmatinase: gbuA (BLCOC_08040), speB (BLCOC_23570).
(3) New starting compound: S-Adenosyl-L-methionine <=> S-Adenosylmethioninamine. Reaction R00178. No gene is listed for this step.
(4) S-Adenosylmethioninamine + Putrescine <=> Spermidine. S-Adenosylmethioninamine + Putrescine <=> 5'-Methylthioadenosine + Spermidine (R01920, EC 2.5.1.16). Catalysed by spermidine synthase: speE_1 (BLCOC_23560).

[Reaction sequence 54 (genes listed for only part of it)]
(1) Pantothenate <=> D-4'-Phosphopantothenate. ATP + Pantothenate <=> ADP + D-4'-Phosphopantothenate (R03018, EC 2.7.1.33). Catalysed by type III pantothenate kinase: coaX (BLCOC_01710).
(2) D-4'-Phosphopantothenate <=> (R)-4'-Phosphopantothenoyl-L-cysteine. Reaction R04230 or R04231. No gene is listed for this step.
(3) (R)-4'-Phosphopantothenoyl-L-cysteine <=> Pantetheine 4'-phosphate. Reaction R03269. No gene is listed for this step.
(4) Pantetheine 4'-phosphate <=> Dephospho-CoA. ATP + Pantetheine 4'-phosphate <=> Diphosphate + Dephospho-CoA (R03035, EC 2.7.7.3). Catalysed by pantetheine-phosphate adenylyltransferase: coaD (BLCOC_31660).
(5) Dephospho-CoA <=> CoA. ATP + Dephospho-CoA <=> ADP + CoA (R00130, EC 2.7.1.24). Catalysed by dephospho-CoA kinase: coaE (BLCOC_34010).

[Reaction sequence 55 (genes listed for only part of it)]
(1) Pyruvate <=> (R)-2-Methylmalate. Reaction R07399. No gene is listed for this step.
(2) (R)-2-Methylmalate <=> 2-Methylmaleate. (R)-2-Methylmalate <=> 2-Methylmaleate + H2O (R03896, EC 4.2.1.35). Catalysed by 3-isopropylmalate/(R)-2-methylmalate dehydratase large subunit: dmdA; 3-isopropylmalate/(R)-2-methylmalate dehydratase small subunit: dmdB.
(3) 2-Methylmaleate <=> D-erythro-3-Methylmalate. 2-Methylmaleate + H2O <=> D-erythro-3-Methylmalate (R03898, EC 4.2.1.35). Catalysed by 3-isopropylmalate/(R)-2-methylmalate dehydratase large subunit: dmdA; 3-isopropylmalate/(R)-2-methylmalate dehydratase small subunit: dmdB.
(4) D-erythro-3-Methylmalate <=> 2-Oxobutanoate. 2-Oxobutanoate + CO2 + NADH + H+ <=> D-erythro-3-Methylmalate + NAD+ (R00994, EC 1.1.1.85). Catalysed by 3-isopropylmalate dehydrogenase: leuB.

[Reaction sequence 56 (genes listed for only part of it)]
(1) Ascorbate <=> L-Ascorbate 6-phosphate. Reaction R07671. No gene is listed for this step.
(2) L-Ascorbate 6-phosphate <=> 3-Dehydro-L-gulonate 6-phosphate. L-Ascorbate 6-phosphate + H2O <=> 3-Dehydro-L-gulonate 6-phosphate (R07677, EC 3.1.1.-). Catalysed by L-ascorbate 6-phosphate lactonase: ulaG (BLCOC_47610).
(3) 3-Dehydro-L-gulonate 6-phosphate <=> L-Xylulose 5-phosphate. Reaction R07125. No gene is listed for this step.
(4) L-Xylulose 5-phosphate <=> L-Ribulose 5-phosphate. L-Ribulose 5-phosphate <=> L-Xylulose 5-phosphate (R03244, EC 5.1.3.22). Catalysed by L-ribulose-5-phosphate 3-epimerase: ulaE (BLCOC_47600).
(5) L-Ribulose 5-phosphate <=> D-Xylulose 5-phosphate (R05850, EC 5.1.3.4). Catalysed by L-ribulose-5-phosphate 4-epimerase: ulaF (BLCOC_17780), araD (BLCOC_52640).

[Reaction sequence 57 (genes listed for only part of it)]
(1) L-Methionine <=> S-Adenosyl-L-methionine. Orthophosphate + Diphosphate + S-Adenosyl-L-methionine <=> ATP + L-Methionine + H2O (R00177, EC 2.5.1.6). Catalysed by S-adenosylmethionine synthetase: metK (BLCOC_52940).
(2) S-Adenosyl-L-methionine <=> S-Adenosyl-L-homocysteine. Reaction R10404. No gene is listed for this step.
(3) S-Adenosyl-L-homocysteine <=> S-Ribosyl-L-homocysteine. S-Adenosyl-L-homocysteine + H2O <=> S-Ribosyl-L-homocysteine + Adenine (R00194, EC 3.2.2.9). Catalysed by adenosylhomocysteine nucleosidase: mtnN_1 (BLCOC_16360), mtnN_2 (BLCOC_50090).
(4) S-Ribosyl-L-homocysteine <=> L-Homocysteine. S-Ribosyl-L-homocysteine <=> (S)-4,5-Dihydroxypentane-2,3-dione + L-Homocysteine (R01291, EC 4.4.1.21). Catalysed by S-ribosylhomocysteine lyase: luxS (BLCOC_18360).
(5) L-Homocysteine <=> L-Cystathionine. Reaction R10305. No gene is listed for this step.
(6) L-Cystathionine <=> L-Cysteine. Reaction R01001. No gene is listed for this step.

[Reaction sequence 58 (genes listed for only part of it)]
(1) UDP <=> dUDP. Reaction R02018 (BLCOC_14180, nrdA, nrdB), as in step 7 of reaction sequence 46.
(2) dUDP <=> dUTP. Reaction R02331. No gene is listed for this step.
(3) dUTP <=> dUMP. dUTP + H2O <=> dUMP + Diphosphate (R02100, EC 3.6.1.23). Catalysed by dUTP diphosphatase: dut (BLCOC_20820).
(4) dUMP <=> dTMP. dUMP + 5,10-Methylenetetrahydrofolate <=> Dihydrofolate + dTMP (R02101, EC 2.1.1.45). Catalysed by thymidylate synthase: thyA1 (BLCOC_12220).
(5) dTMP <=> dTDP. Reaction R02094. No gene is listed for this step.
(6) dTDP <=> dTTP. Reaction R02093. No gene is listed for this step.

[Reaction sequence 59]
(1) Starch <=> D-Glucose 1-phosphate. Starch + Orthophosphate <=> Amylose + D-Glucose 1-phosphate (R02111, EC 2.4.1.1). Catalysed by glycogen phosphorylase: glgP (BLCOC_53370); 4-alpha-glucanotransferase: malQ_1 (BLCOC_21470), malQ_2 (BLCOC_41440).
(2) D-Glucose 1-phosphate <=> D-Glucose 6-phosphate (R08639, EC 5.4.2.2). Catalysed by phosphoglucomutase: pgcA_1 (BLCOC_15660), pgcA_2 (BLCOC_19820).

[Further reactions]
* Hexanoyl-CoA <=> trans-Hex-2-enoyl-CoA. Hexanoyl-CoA + FAD <=> trans-Hex-2-enoyl-CoA + FADH2 (R04751, EC 1.3.8.1). Catalysed by butyryl-CoA dehydrogenase: bcd (BLCOC_54050).
* 3-Oxohexanoyl-CoA <=> Butanoyl-CoA + Acetyl-CoA. Acetyl-CoA + Butanoyl-CoA <=> CoA + 3-Oxohexanoyl-CoA (R01177, EC 2.3.1.9). Catalysed by acetyl-CoA C-acetyltransferase: BLCOC_53760, thlA (BLCOC_54080).
* Butanoyl-CoA <=> Crotonoyl-CoA. Butanoyl-CoA + FAD <=> FADH2 + Crotonoyl-CoA (R01175, EC 1.3.8.1). Catalysed by butyryl-CoA dehydrogenase: bcd.
* Crotonoyl-CoA <=> (S)-3-Hydroxybutanoyl-CoA. (S)-3-Hydroxybutanoyl-CoA <=> Crotonoyl-CoA + H2O (R03026, EC 4.2.1.150). Catalysed by short-chain-enoyl-CoA hydratase: crt (BLCOC_54070).
* Acetoacetyl-CoA <=> Acetyl-CoA. 2 Acetyl-CoA <=> CoA + Acetoacetyl-CoA (R00238, EC 2.3.1.9). Catalysed by acetyl-CoA C-acetyltransferase: BLCOC_53760, thlA.
* 4-Hydroxybutyryl-CoA <=> Crotonoyl-CoA. 4-Hydroxybutyryl-CoA <=> Crotonoyl-CoA + H2O (R10782, EC 4.2.1.120). Catalysed by 4-hydroxybutyryl-CoA dehydratase / vinylacetyl-CoA-Delta-isomerase: abfD (BLCOC_54090).
* Acetaldehyde <=> Acetyl-CoA. Acetaldehyde + CoA + NAD+ <=> Acetyl-CoA + NADH + H+ (R00228, EC 1.2.1.10). Catalysed by acetaldehyde dehydrogenase (acetylating): adhE_2 (BLCOC_31300); acetaldehyde dehydrogenase / alcohol dehydrogenase: adhE_4 (BLCOC_47800).
* Acetyl-CoA <=> Pyruvate. 2 Reduced ferredoxin + Acetyl-CoA + CO2 + 2 H+ <=> 2 Oxidized ferredoxin + Pyruvate + CoA (R01196, EC 1.2.7.1, 1.2.7.11). Catalysed by pyruvate ferredoxin oxidoreductase alpha subunit: BLCOC_10800; pyruvate ferredoxin oxidoreductase gamma subunit: ndhI_1 (BLCOC_10790); 2-oxoglutarate/2-oxoacid ferredoxin oxidoreductase subunit alpha: korA_1, korA_2, padG; 2-oxoglutarate/2-oxoacid ferredoxin oxidoreductase subunit beta: korB_1, korB_2, BLCOC_54310; pyruvate-ferredoxin/flavodoxin oxidoreductase: BLCOC_39330, BLCOC_54120.
* Acetyl-CoA <=> Pyruvate. Pyruvate + CoA + Oxidized flavodoxin <=> Acetyl-CoA + CO2 + Reduced flavodoxin (R10866, EC 1.2.8.1). Catalysed by pyruvate-ferredoxin/flavodoxin oxidoreductase: BLCOC_39330, BLCOC_54120.
* Pyruvate <=> Phosphoenolpyruvate. ATP + Pyruvate + Orthophosphate <=> AMP + Phosphoenolpyruvate + Diphosphate (R00206, EC 2.7.9.1). Catalysed by pyruvate, orthophosphate dikinase: ppdK (BLCOC_39050).

Name of this pathway: Metabolic pathways - Blautia producta DSM 935
KEGG pathway bcoc01100
